Saccharomyces cerevisiae_ActSeekN--2459.900716071449-2881.031673918169 (SandraCastilloPriego/CarveFungi): Terpenoid backbone biosynthesis
Organism: Saccharomyces cerevisiae
8 reactions and 8 genes.
The model file names no subsystems; reactions are grouped by the subsystem or pathway that their identifiers have in BiGG, VMH, KEGG or MetaCyc, so a group may be only a fragment of its pathway.

reaction | equation | compartment | EC | gene rule | PMID
UF00130_C: (R)-Mevalonate:NADP+ oxidoreductase (CoA acylating) (1.1.1.34)_1 | 2 H+ + (S)-3-hydroxy-3-methylglutaryl-CoA + 2 NADPH(4-) => coenzyme A(4-) + (R)-mevalonate + 2 NADP(3-) | cytosol | 1.1.1.34 | NP_013636.1 | -
UF01335_C: ATP:(R)-mevalonate 5-phosphotransferase (2.7.1.36)_1 | ATP(4-) + (R)-mevalonate => (R)-5-phosphonatomevalonate(3-) + ADP(3-) + H+ | cytosol | 2.7.1.36 | NP_013935.1 | -
UF01416_C: ATP:(R)-5-phosphomevalonate phosphotransferase (2.7.4.2)_1 | (R)-5-phosphonatomevalonate(3-) + ATP(4-) => (R)-5-diphosphonatomevalonate(4-) + ADP(3-) | cytosol | 2.7.4.2 | NP_013947.1 | -
UF01893_C: ATP:(R)-5-diphosphomevalonate carboxy-lyase (adding ATP) (4.1.1.33)_1 | (R)-5-diphosphonatomevalonate(4-) + ATP(4-) => ADP(3-) + CO2 + isopentenyl diphosphate + phosphate | cytosol | 4.1.1.33 | NP_014441.1 | -
UF01149_C: Dimethylallyl-diphosphate:isopentenyl-diphosphate dimethylallyltranstransferase (2.5.1.1)_1 | dimethylallyl diphosphate + isopentenyl diphosphate => geranyl diphosphate(3-) + diphosphate(3-) | cytosol | 2.5.1.1 | - | -
UF01150_C: Geranyl-diphosphate:isopentenyl-diphosphate geranyltrans-transferase (2.5.1.10)_1 | geranyl diphosphate(3-) + isopentenyl diphosphate => 2-trans,6-trans-farnesyl diphosphate(3-) + diphosphate(3-) | cytosol | 2.5.1.10, 2.5.1.87 | NP_015256.1 or NP_012368.1 or NP_009556.1 | -
UF01157_C: trans.trans-Farnesyl-diphosphate:isopentenyl-diphosphate farnesyltranstransferase (2.5.1.29)_1 | 2-trans,6-trans-farnesyl diphosphate(3-) + isopentenyl diphosphate => geranylgeranyl diphosphate(3-) + diphosphate(3-) | cytosol | 2.5.1.29, 2.5.1.87 | NP_015256.1 or NP_009556.1 | -
UF02175_C: Isopentenyl-diphosphate delta3-delta2-isomerase (5.3.3.2)_1 | isopentenyl diphosphate <=> dimethylallyl diphosphate | cytosol | 5.3.3.2 | NP_015208.1 | -